# Biosynthesis of nucleotide sugars - Mycobacteroides chelonae
KEGG pathway mche01250
Organism: Mycobacteroides chelonae (Prokaryotes > Bacteria > Actinomycetota > Mycobacteroides)
Projected from a reference pathway through KEGG orthologs, so not all of it need apply to this organism.
Only part of this genome's gene assignments is listed here.
Class: Pathway map

UDP-MurNAc biosynthesis, Fru-6P => UDP-MurNAc (module M00995, complete in this genome)
Step 1: D-Fructose 6-phosphate => D-Glucosamine 6-phosphate. Reaction R00768.
Step 2: D-Glucosamine 6-phosphate => alpha-D-Glucosamine 1-phosphate. alpha-D-Glucosamine 1-phosphate <=> D-Glucosamine 6-phosphate (R02060, EC 5.4.2.10). Catalysed by phosphoglucosamine mutase: BB28_19220.
Step 3: alpha-D-Glucosamine 1-phosphate => N-Acetyl-alpha-D-glucosamine 1-phosphate. Acetyl-CoA + alpha-D-Glucosamine 1-phosphate <=> CoA + N-Acetyl-alpha-D-glucosamine 1-phosphate (R05332, EC 2.3.1.157). Catalysed by bifunctional UDP-N-acetylglucosamine pyrophosphorylase / glucosamine-1-phosphate N-acetyltransferase: glmU (BB28_05650).
Step 4: N-Acetyl-alpha-D-glucosamine 1-phosphate => UDP-N-acetyl-alpha-D-glucosamine. UTP + N-Acetyl-alpha-D-glucosamine 1-phosphate <=> Diphosphate + UDP-N-acetyl-alpha-D-glucosamine (R00416, EC 2.7.7.23). Catalysed by bifunctional UDP-N-acetylglucosamine pyrophosphorylase / glucosamine-1-phosphate N-acetyltransferase: glmU.
Step 5: UDP-N-acetyl-alpha-D-glucosamine => UDP-N-acetyl-3-(1-carboxyvinyl)-D-glucosamine. Phosphoenolpyruvate + UDP-N-acetyl-alpha-D-glucosamine <=> UDP-N-acetyl-3-(1-carboxyvinyl)-D-glucosamine + Orthophosphate (R00660, EC 2.5.1.7). Catalysed by UDP-N-acetylglucosamine 1-carboxyvinyltransferase: BB28_07240.
Step 6: UDP-N-acetyl-3-(1-carboxyvinyl)-D-glucosamine => UDP-N-acetylmuramate. UDP-N-acetylmuramate + NAD+ <=> UDP-N-acetyl-3-(1-carboxyvinyl)-D-glucosamine + NADH + H+ (R03191, EC 1.3.1.98). Catalysed by UDP-N-acetylmuramate dehydrogenase: BB28_20945. Alternatively: UDP-N-acetylmuramate + NADP+ <=> UDP-N-acetyl-3-(1-carboxyvinyl)-D-glucosamine + NADPH + H+ (R03192, EC 1.3.1.98). Catalysed by UDP-N-acetylmuramate dehydrogenase: BB28_20945.

dTDP-L-Rha biosynthesis, Glc-1P => dTDP-L-Rha (module M00793, complete in this genome)
Step 1: D-Glucose 1-phosphate => dTDP-glucose. dTTP + D-Glucose 1-phosphate <=> Diphosphate + dTDP-glucose (R02328, EC 2.7.7.24). Catalysed by glucose-1-phosphate thymidylyltransferase: BB28_21195.
Step 2: dTDP-glucose => dTDP-4-oxo-6-deoxy-D-glucose. dTDP-glucose <=> dTDP-4-oxo-6-deoxy-D-glucose + H2O (R06513, EC 4.2.1.46). Catalysed by dTDP-glucose 4,6-dehydratase: BB28_19365.
Step 3: dTDP-4-oxo-6-deoxy-D-glucose <=> dTDP-4-dehydro-beta-L-rhamnose (R06514, EC 5.1.3.13). Catalysed by dTDP-4-dehydrorhamnose 3,5-epimerase: BB28_13085.
Step 4: dTDP-4-dehydro-beta-L-rhamnose => dTDP-L-rhamnose. dTDP-L-rhamnose + NADP+ <=> dTDP-4-dehydro-beta-L-rhamnose + NADPH + H+ (R02777, EC 1.1.1.133). Catalysed by dTDP-4-dehydrorhamnose reductase: BB28_18480.

UDP-Glc biosynthesis, Glc => UDP-Glc (module M00549, complete in this genome)
Step 1: alpha-D-Glucose => alpha-D-Glucose 6-phosphate. Polyphosphate + alpha-D-Glucose <=> Polyphosphate + alpha-D-Glucose 6-phosphate (R02189, EC 2.7.1.63). Catalysed by polyphosphate glucokinase: BB28_15125.
Step 2: alpha-D-Glucose 6-phosphate => D-Glucose 1-phosphate. D-Glucose 1-phosphate <=> alpha-D-Glucose 6-phosphate (R00959, EC 5.4.2.2). Catalysed by phosphoglucomutase: BB28_17605.
Step 3: D-Glucose 1-phosphate => UDP-glucose. UTP + D-Glucose 1-phosphate <=> Diphosphate + UDP-glucose (R00289, EC 2.7.7.9). Catalysed by UTP--glucose-1-phosphate uridylyltransferase: BB28_05420.

GDP-Man biosynthesis, Fru-6P => GDP-Man (module M01000, complete in this genome)
Step 1: D-Fructose 6-phosphate <=> D-Mannose 6-phosphate. D-Mannose 6-phosphate <=> D-Fructose 6-phosphate (R00772, EC 5.3.1.8). Catalysed by mannose-6-phosphate isomerase: BB28_18420.
Step 2: D-Mannose 6-phosphate <=> D-Mannose 1-phosphate (R01818, EC 5.4.2.8). Catalysed by phosphomannomutase: manB (BB28_18430), BB28_18720.
Step 3: D-Mannose 1-phosphate => GDP-mannose. GTP + D-Mannose 1-phosphate <=> Diphosphate + GDP-mannose (R00885, EC 2.7.7.13). Catalysed by mannose-1-phosphate guanylyltransferase: BB28_18470.

UDP-Galf biosynthesis, UDP-Glc => UDP-Galf (module M01004, complete in this genome)
Step 1: UDP-glucose <=> UDP-alpha-D-galactose (R00291, EC 5.1.3.2). Catalysed by UDP-glucose 4-epimerase: BB28_02360.
Step 2: UDP-alpha-D-galactose <=> UDP-alpha-D-galactofuranose (R00505, EC 5.4.99.9). Catalysed by UDP-galactopyranose mutase: BB28_00870.

Further reactions
- D-Glucose 1-phosphate => CDP-glucose. CTP + D-Glucose 1-phosphate <=> Diphosphate + CDP-glucose (R00956, EC 2.7.7.33). Catalysed by glucose-1-phosphate cytidylyltransferase: BB28_13070.
- UDP-glucose => UDP-glucuronate. UDP-glucose + H2O + 2 NAD+ <=> UDP-glucuronate + 2 NADH + 2 H+ (R00286, EC 1.1.1.22). Catalysed by UDPglucose 6-dehydrogenase: BB28_22185.
- D-Glucose 1-phosphate => ADP-glucose. ATP + D-Glucose 1-phosphate <=> Diphosphate + ADP-glucose (R00948, EC 2.7.7.27). Catalysed by glucose-1-phosphate adenylyltransferase: BB28_06675.
- dTDP-6-deoxy-beta-L-talose <=> dTDP-L-rhamnose (R10279, EC 5.1.3.25). Catalysed by dTDP-L-rhamnose 4-epimerase: BB28_21185.
- alpha-D-Glucose 6-phosphate <=> D-Fructose 6-phosphate (R13199, EC 5.3.1.9). Catalysed by glucose-6-phosphate isomerase: BB28_05245.
- UDP-L-arabinose <=> UDP-L-arabinofuranose (R09009, EC 5.4.99.9). Catalysed by UDP-galactopyranose mutase: BB28_00870.
- D-Fructose => D-Fructose 6-phosphate. ATP + D-Fructose <=> ADP + D-Fructose 6-phosphate (R00760, EC 2.7.1.4). Catalysed by fructokinase: BB28_01750.

Modules complete in this genome
- UDP-Glc biosynthesis, Glc => UDP-Glc (M00549)
- dTDP-L-Rha biosynthesis, Glc-1P => dTDP-L-Rha (M00793)
- UDP-GlcNAc biosynthesis, prokaryotes, Fru-6P => UDP-GlcNAc (M00909)
- UDP-MurNAc biosynthesis, Fru-6P => UDP-MurNAc (M00995)
- UDP-Galf biosynthesis, UDP-Glc => UDP-Galf (M01004)
- GDP-Man biosynthesis, Fru-6P => GDP-Man (M01000)
